One subsystem of KBase model GCF_001558415.1, a genome-scale metabolic model of Vibrio fluvialis: 3 reactions and 3 genes.
The model file names no subsystems; reactions are grouped by the subsystem or pathway that their identifiers have in BiGG, VMH, KEGG or MetaCyc, so a group may be only a fragment of its pathway.

1. UDP-N-acetylmuramate:L-alanine ligase (ADP-forming), EC 6.3.2.8
   ATP + L-Alanine + UDP-MurNAc → ADP + Phosphate + H+ + UDP-N-acetylmuramoyl-L-alanine  (cytosol)
   Genes: AL536_RS17845
   KEGG R03193

2. UDP-N-acetylmuramoyl-L-alanine:D-glutamate ligase(ADP-forming), EC 6.3.2.9
   ATP + D-Glutamate + UDP-N-acetylmuramoyl-L-alanine → ADP + Phosphate + H+ + UDP-N-acetylmuramoyl-L-alanyl-D-glutamate  (cytosol)
   Genes: AL536_RS17860
   KEGG R02783

3. glutamate racemase, EC 5.1.1.3
   L-Glutamate ⇌ D-Glutamate  (cytosol)
   Genes: AL536_RS21125
   KEGG R00260

Subsystem: D-Glutamine and D-glutamate metabolism